One subsystem of SRR9220802.asm1 (Gibbons-Lab/2021_microbiome_course_data), a genome-scale metabolic model of an organism or community that the file does not name: 3 reactions and 1 gene.
The model file names no subsystems; reactions are grouped by the subsystem or pathway that their identifiers have in BiGG, VMH, KEGG or MetaCyc, so a group may be only a fragment of its pathway.

1. FADH2 dehydrogenase (menaquinone 7 as acceptor)
   FADH2 + Menaquinone 7 -> FAD + Menaquinol 7  (cytosol)

2. Glyceraldehyde-3-phosphate dehydrogenase
   Glyceraldehyde 3-phosphate + NAD+ + Phosphate -> 3-Phospho-D-glyceroyl phosphate + NADH + H+  (cytosol)
   Genes: k141_21_57

3. D-ribulokinase (reversible)
   ATP + D-Ribulose -> ADP + D-Ribulose 5-phosphate + H+  (cytosol)

Subsystem: Energy Production and Conversion